1739529.0 (lanl/friendlyNets): ubiquinol-8 biosynthesis (eukaryotic)
Organism: Porphyromonas sp. HMSC077F02
3 reactions.
The model file names no subsystems; reactions are grouped by the subsystem or pathway that their identifiers have in BiGG, VMH, KEGG or MetaCyc, so a group may be only a fragment of its pathway.

- NADPH + O2 + H+ + 3-Octaprenyl-4-hydroxybenzoate => 3,4-dihydroxy-5-all-trans-octaprenylbenzoate + H2O + NADP in the cytosol. RXN-9277 (EC 1.14.13.-), no gene assigned.
- S-Adenosyl-L-methionine + 3,4-dihydroxy-5-all-trans-octaprenylbenzoate => S-Adenosyl-homocysteine + H+ + 3-(3,7,11,15,19,23-octamethyltetracosa-2,6,10,14,18,22-hexaenyl) -4-hydroxy-5-methoxy-benzoic acid in the cytosol. 3-octaprenyl-4,5-dihydroxybenzoate methyltransferase (EC 2.1.1.114), no gene assigned.
- 3-(3,7,11,15,19,23-octamethyltetracosa-2,6,10,14,18,22-hexaenyl) -4-hydroxy-5-methoxy-benzoic acid + H+ => CO2 + 2-Octaprenyl-6-methoxyphenol in the cytosol. RXN-9283 (EC 4.1.1.-), no gene assigned.